One subsystem of 154046.226 (emmamglass/ProbioticsAndWomensHealth), a genome-scale metabolic model of Hungatella hathewayi: 24 reactions and 51 genes.
The model file names no subsystems; reactions are grouped by the subsystem or pathway that their identifiers have in BiGG, VMH, KEGG or MetaCyc, so a group may be only a fragment of its pathway.
Gene identifiers with a prefix, such as bbf:BBB_1512, appear to be sequence matches in KEGG and can belong to other species.

1. chitobiose N-acetylglucosaminohydrolase, EC 3.2.1.52
   Chitobiose + H2O <=> 2 N-Acetyl-beta-D-glucosamine  (cytosol)
   Genes: bbf:BBB_1512 or rbar:AWN76_000305 or pprt:ET464_04760 or rho:RHOM_03780 or cale:FDN13_08140 or roc:HF520_03905 or lbw:C3V36_11690 or aaxa:NCTC10138_00181 or bpro:PMF13cell1_03237 or pmuc:ING2E5A_2261 or abra:BN85314460

2. N-acetyl-D-glucosamine 2-epimerase, EC 5.1.3.8
   N-Acetyl-beta-D-glucosamine <=> N-Acetyl-D-mannosamine  (cytosol)
   Genes: capq:CGC52_04650

3. N-Acetylneuraminate pyruvate-lyase (N-acetyl-D-mannosamine-forming), EC 4.1.3.3
   5-acetamido-3,5-dideoxy-D-glycero-beta-D-galacto-non-2-ulopyranosonate <=> N-Acetyl-D-mannosamine + Pyruvate  (cytosol)
   Genes: fmo:C4N19_02155 or roc:HF520_01700 or csep:CP523_10750

4. Protein-N(pai)-phosphohistidine:sugar N(pai)-phosphotransferase, EC 2.7.1.69
   N-Acetyl-beta-D-glucosamine + Protein N-pros-phosphohistidine <=> N-Acetyl-D-glucosamine 6-phosphate + Protein histidine  (cytosol)
   Genes: csh:Closa_2169

5. N-Acetylmuramate 6-Phosphate Hydro-Lyase (N-Acetyl-D-Glucosamine 6-Phosphate Forming), EC 4.2.1.126
   2-acetamido-3-O-[(1R)-1-carboxylatoethyl]-2-deoxy-6-O-phosphonato-beta-D-glucopyranose + H2O <=> N-Acetyl-D-glucosamine 6-phosphate + D-Lactate  (cytosol)
   Genes: anr:Ana3638_23140

6. N-Acetyl-D-glucosamine-6-phosphate amidohydrolase, EC 3.5.1.25
   H2O + N-Acetyl-D-glucosamine 6-phosphate <=> Acetate + D-Glucosamine phosphate  (cytosol)
   Genes: csh:Closa_0363 or tmt:Tmath_0287 or lacy:A4V08_21610

7. D-Glucosamine-6-Phosphate Aminohydrolase (Ketol Isomerizing), EC 3.5.99.6
   D-Glucosamine phosphate + H2O <=> NH3 + 6-O-phosphonato-beta-D-fructofuranose  (cytosol)
   Genes: lacy:A4V08_21580 or chk:D4L85_04675 or bsa:Bacsa_2236 or fpla:A4U99_01120 or csh:Closa_0169

8. Phosphoglucosamine Mutase, EC 5.4.2.10
   D-Glucosamine phosphate <=> D-Glucosamine1-phosphate  (cytosol)
   Genes: cct:CC1_23540 or csh:Closa_3843

9. Glucosamine-1-Phosphate N-Acetyltransferase, EC 2.3.1.157
   Acetyl-CoA + D-Glucosamine1-phosphate => CoA + H+ + N-Acetyl-D-glucosamine1-phosphate  (cytosol)
   Genes: deh:cbdbA499

10. Udp-N-Acetylglucosamine Diphosphorylase, EC 2.7.7.23
   N-Acetyl-D-glucosamine1-phosphate + UTP <=> PPi + UDP-N-acetylglucosamine  (cytosol)
   Genes: deh:cbdbA499

11. Phosphoenolpyruvate:Udp-N-Acetyl-D-Glucosamine 1-Carboxyvinyl-Transferase, EC 2.5.1.7
   UDP-N-acetylglucosamine + Phosphoenolpyruvate => UDP-N-acetylglucosamine enolpyruvate + Phosphate  (cytosol)
   Genes: nsn:EXE58_17550 or csh:Closa_2459 or scb:SCAB_21131 or csh:Closa_3991

12. UDP-N-acetylmuramate:NADP+ oxidoreductase, EC 1.1.1.158, 1.3.1.98
   UDP-MurNAc + NADP <=> NADPH + H+ + UDP-N-acetylglucosamine enolpyruvate  (cytosol)
   Genes: csh:Closa_1085 or ene:ENT_17020 or efa:EF2489

13. UDP-N-acetylmuramate:NADP+ oxidoreductase, EC 1.1.1.158, 1.3.1.98
   UDP-MurNAc + NAD <=> NADH + H+ + UDP-N-acetylglucosamine enolpyruvate  (cytosol)
   Genes: csh:Closa_1085 or ene:ENT_17020 or efa:EF2489

14. Udp-N-Acetylglucosamine Hydro-Lyase (Inverting; Udp-2-Acetamido-2,6-Dideoxy-Beta-L-Arabino-Hexos-4-Ulose-Forming), EC 4.2.1.115
   UDP-N-acetylglucosamine => UDP-2-acetamido-2,6-dideoxy-beta-L-arabino-4-hexulose + H2O  (cytosol)
   Genes: hmu:Hmuk_1471 or rgn:RGna_12000 or mib:UY43_C0001G0711

15. UDP-N-acetyl-D-glucosamine 2-epimerase, EC 5.1.3.14
   UDP-N-acetylglucosamine <=> UDP-N-acetyl-D-mannosamine  (cytosol)
   Genes: geo:Geob_1459 or anr:Ana3638_09975

16. Atp:D-Glucosamine 6-Phosphotransferase, EC 2.7.1.1, 2.7.1.8
   GLUM + ATP <=> ADP + H+ + D-Glucosamine phosphate  (cytosol)
   Genes: kphy:AOZ06_02565 or gba:J421_3609

17. Glucosamine-Phosphate N-Acetyltransferase, EC 2.3.1.4
   Acetyl-CoA + D-Glucosamine phosphate => CoA + H+ + N-Acetyl-D-glucosamine 6-phosphate  (cytosol)
   Genes: nmr:Nmar_0540

18. N-Acetyl-D-glucosamine 6-phosphate 2-epimerase, EC 5.1.3.9
   N-Acetyl-D-glucosamine 6-phosphate <=> N-Acetylmannosamine 6-phosphate  (cytosol)
   Genes: hsd:SD1D_1252

19. Protein-N(pai)-phosphohistidine:sugar N(pai)-phosphotransferase, EC 2.7.1.69
   N-Acetylmuramate + Protein N-pros-phosphohistidine <=> Protein histidine + 2-acetamido-3-O-[(1R)-1-carboxylatoethyl]-2-deoxy-6-O-phosphonato-beta-D-glucopyranose  (cytosol)
   Genes: phx:KGNDJEFE_00644

20. Udp-4-Deoxy-4-Formamido-L-Arabinose:Undecaprenyl-Phosphate 4-Deoxy-4-Formamido-L-Arabinosyltransferase, EC 2.4.2.-, 2.7.8.30
   UDP-L-Ara4FN + H+ + Undecaprenylphosphate <=> Undecaprenyl phosphate alpha-L-Ara4FN + UDP  (cytosol)
   Genes: dav:DESACE_07045 or xdo:XDD1_1780

21. CDPglucose 4,6-hydro-lyase, EC 4.2.1.45
   CDP-glucose => CDP-4-dehydro-6-deoxy-D-glucose + H2O  (cytosol)
   Genes: cbol:CGC65_03705

22. CDP-4-dehydro-3,6-dideoxy-D-glucose:NAD+ 3-oxydoreductase, EC 1.17.1.1
   CDP-4-dehydro-3,6-dideoxy-D-glucose + H2O + NAD <=> NADH + H+ + CDP-4-dehydro-6-deoxy-D-glucose  (cytosol)
   Genes: csh:Closa_0496

23. CDP-4-dehydro-3,6-dideoxy-D-glucose:NADP+ 3-oxydoreductase, EC 1.17.1.1
   H2O + NADP + CDP-4-dehydro-3,6-dideoxy-D-glucose <=> NADPH + H+ + CDP-4-dehydro-6-deoxy-D-glucose  (cytosol)
   Genes: csh:Closa_0496

24. rxn07474, EC 2.6.1.87, 2.6.1.92
   UDP-L-Ara4O + L-Glutamate <=> UDP-L-Ara4N + 2-Oxoglutarate  (cytosol)
   Genes: slim:SCL_0152 or dor:Desor_5325

Genes: lacy:A4V08_21580, chk:D4L85_04675, bsa:Bacsa_2236, fpla:A4U99_01120, csh:Closa_0169, anr:Ana3638_23140, bbf:BBB_1512, rbar:AWN76_000305, pprt:ET464_04760, rho:RHOM_03780, cale:FDN13_08140, roc:HF520_03905, lbw:C3V36_11690, aaxa:NCTC10138_00181, bpro:PMF13cell1_03237, pmuc:ING2E5A_2261, abra:BN85314460, cct:CC1_23540, csh:Closa_3843, kphy:AOZ06_02565, gba:J421_3609, dav:DESACE_07045, xdo:XDD1_1780, nsn:EXE58_17550, csh:Closa_2459, scb:SCAB_21131, csh:Closa_3991, csh:Closa_0363, tmt:Tmath_0287, lacy:A4V08_21610, hmu:Hmuk_1471, rgn:RGna_12000, mib:UY43_C0001G0711, fmo:C4N19_02155, roc:HF520_01700, csep:CP523_10750, cbol:CGC65_03705, csh:Closa_1085, ene:ENT_17020, efa:EF2489, nmr:Nmar_0540, geo:Geob_1459, anr:Ana3638_09975, capq:CGC52_04650, hsd:SD1D_1252, phx:KGNDJEFE_00644, deh:cbdbA499, slim:SCL_0152, dor:Desor_5325, csh:Closa_2169, csh:Closa_0496

Subsystem: Amino sugar and nucleotide sugar metabolism